SRR9220114.asm1 (Gibbons-Lab/2021_microbiome_course_data): Alternate Carbon source
Organism: an organism or community that the file does not name
3 reactions and 4 genes.
The model file names no subsystems; reactions are grouped by the subsystem or pathway that their identifiers have in BiGG, VMH, KEGG or MetaCyc, so a group may be only a fragment of its pathway.

1. D Galactosamine transport via PEPPyr  periplasm (GALAMPTSpp)
   D Galactosamine C6H13NO5 [periplasm] + Phosphoenolpyruvate [cytosol] => D Galactosamine 6 phosphate C6H14NO8P [cytosol] + Pyruvate [cytosol]
   Genes: k141_266_38 and k141_91_77 and k141_91_78

2. N Acetyl D Galactosamine 6 phosphate isomerase (GALAM6PISO), EC 5.3.1.-
   D Galactosamine 6 phosphate C6H14NO8P + H2O => Ammonium + D-Tagatose 6-phosphate  (cytosol)
   Genes: k141_91_76

3. Raffinose hydrolase (RAFHpp), EC 3.2.1.26
   H2O + Raffinose => D-Fructose + Melibiose  (periplasm)

Genes: k141_91_76, k141_266_38, k141_91_77, k141_91_78